# Metabolic pathways - Gracilinanus agilis (agile gracile opossum) (part 8 of 15)
KEGG pathway gas01100
Organism: Gracilinanus agilis (agile gracile opossum) (Eukaryotes > Animals > Mammals > Didelphimorphia)
The steps and any description are KEGG's general ones. This genome's genes are matched to them by orthology.

[Further reactions]
  (Glc)3 (GlcNAc)2 (Man)9 (PP-Dol)1 + Protein asparagine <=> Dolichyl diphosphate + (Glc)3 (GlcNAc)2 (Man)9 (Asn)1. Protein asparagine + G00008 <=> Dolichyl diphosphate + G00009 (R05976, EC 2.4.99.18). Catalysed by dolichyl-diphosphooligosaccharide---protein glycosyltransferase subunit 4: OST4 (123237086); dolichyl-diphosphooligosaccharide---protein glycosyltransferase: STT3A (123240642), STT3B (123248456); dolichyl-diphosphooligosaccharide---protein glycosyltransferase subunit 1 (ribophorin I): RPN1 (123230725); dolichyl-diphosphooligosaccharide---protein glycosyltransferase subunit 2 (ribophorin II): RPN2 (123237409); dolichyl-diphosphooligosaccharide---protein glycosyltransferase subunit DAD1/OST2: DAD1 (123237998); dolichyl-diphosphooligosaccharide---protein glycosyltransferase subunit DDOST/WBP1: DDOST (123241002).
  ADP + Orthophosphate <=> ATP + H2O. ATP + H2O <=> ADP + Orthophosphate (R00086, EC 3.6.1.15, 3.6.1.5, 3.6.1.-). Catalysed by adenosinetriphosphatase: ENTPD2 (123235147); apyrase: 123235132, ENTPD1 (123236337), ENTPD8 (123237191), ENTPD3 (123249738); nucleoside-triphosphatase: NTPCR (123245193).
  Malonyl-[acyl-carrier protein] + Hexadecanoyl-[acp] <=> 3-Oxostearoyl-[acp]. Hexadecanoyl-[acp] + Malonyl-[acyl-carrier protein] <=> 3-Oxostearoyl-[acp] + Acyl-carrier protein + CO2 (R07762, EC 2.3.1.179, 2.3.1.199). Catalysed by 3-oxoacyl-[acyl-carrier-protein] synthase II: OXSM; elongation of very long chain fatty acids protein 6: 123238677, ELOVL6 (123252256), 123255909.
  Octanoyl-[acp] <=> Octanoic acid. Octanoyl-[acp] + H2O <=> Acyl-carrier protein + Octanoic acid (R08157, EC 3.1.2.21). Catalysed by medium-chain acyl-[acyl-carrier-protein] hydrolase: OLAH.
  Decanoyl-[acp] <=> Decanoic acid. Decanoyl-[acp] + H2O <=> Acyl-carrier protein + Decanoic acid (R08158, EC 3.1.2.21). Catalysed by medium-chain acyl-[acyl-carrier-protein] hydrolase: OLAH.
  Tetradecanoyl-[acp] <=> Tetradecanoic acid. Tetradecanoyl-[acp] + H2O <=> Acyl-carrier protein + Tetradecanoic acid (R08159, EC 3.1.2.14). Catalysed by fatty acid synthase, animal type: FASN.
  Hexadecanoyl-[acp] <=> Hexadecanoic acid. Hexadecanoyl-[acp] + H2O <=> Acyl-carrier protein + Hexadecanoic acid (R01706, EC 2.3.1.85). Catalysed by fatty acid synthase, animal type: FASN.
  Hexadecanoic acid <=> Palmitoyl-CoA. Palmitoyl-CoA + H2O <=> CoA + Hexadecanoic acid (R01274, EC 3.1.2.2, 3.1.2.22). Catalysed by acyl-coenzyme A thioesterase 1/2/4: 123234010, 123235839; palmitoyl-protein thioesterase: PPT1 (123240449), PPT2 (123247907); acyl-coenzyme A thioesterase 7: ACOT7 (123240949), 123254827.
  Palmitoyl-CoA + Retinol <=> CoA + Retinyl palmitate (R02367, EC 2.3.1.76). Catalysed by diacylglycerol O-acyltransferase 1: DGAT1; diacylglycerol O-acyltransferase 2-like protein 4: 123253312.
  Links Retinyl palmitate and Hexadecanoic acid + Retinol. Retinyl palmitate + H2O <=> Retinol + Hexadecanoic acid (R02368, EC 3.1.1.-). Catalysed by patatin-like phospholipase domain-containing protein 4: PNPLA4 (123242557).
  Retinol <=> Retinal. Retinol + NAD+ <=> Retinal + NADH + H+ (R02124, EC 1.1.1.1, 1.1.1.105). Catalysed by S-(hydroxymethyl)glutathione dehydrogenase / alcohol dehydrogenase: 123251100; retinol dehydrogenase / 3alpha-hydroxysteroid dehydrogenase: DHRS9; retinol dehydrogenase 16: 123249224, RDH16 (123250572); alcohol dehydrogenase 1/7: 123251705, 123251706, 123254524; all-trans-retinol dehydrogenase (NAD+): 123231702; dehydrogenase/reductase SDR family member 7C: DHRS7C (123244097).
  Retinal <=> beta-Carotene. beta-Carotene + Oxygen <=> 2 Retinal (R00032, EC 1.13.11.63). Catalysed by beta-carotene 15,15'-dioxygenase: BCO1 (123233493).
  Retinal <=> Retinoate. Retinal + NAD+ + H2O <=> Retinoate + NADH + H+ (R02123, EC 1.2.1.36). Catalysed by retinal dehydrogenase: 123233362, 123233386, ALDH1A2 (123236111), ALDH1A3 (123236172), 123249478.
  Retinoate <=> all-trans-4-Hydroxyretinoic acid. Retinoate + [Reduced NADPH---hemoprotein reductase] + Oxygen <=> all-trans-4-Hydroxyretinoic acid + [Oxidized NADPH---hemoprotein reductase] + H2O (R08392, EC 1.14.14.1, 1.14.14.-). Catalysed by cytochrome P450 family 1 subfamily A1: 123232970; cytochrome P450 family 1 subfamily A2: 123232968; cytochrome P450 family 2 subfamily A: 123240009, 123242994; cytochrome P450 family 2 subfamily B: 123242992; cytochrome P450 family 2 subfamily C: 123232993, 123233004, 123233006, 123236366, 123236629, 123238227, 123238228, 123238230, 123238233, 123238234, 123238235, 123238257; cytochrome P450 family 2 subfamily S1: 123254578; cytochrome P450 family 3 subfamily A: 123231169, 123231171, 123233944; cytochrome P450 family 26 subfamily A: 123236329; cytochrome P450 family 26 subfamily B: 123233118; cytochrome P450 family 26 subfamily C: 123236328; cytochrome P450 family 2 subfamily B6: 123242991.
  Retinal <=> Retinoate. Retinal + Oxygen + H2O <=> Retinoate + Hydrogen peroxide (R02125, EC 1.2.3.1). Catalysed by aldehyde oxidase: 123241402, 123241403, 123241891, 123242136.
  Links Retinol and Retinyl ester. Acyl-CoA + Retinol <=> CoA + Retinyl ester (R02366, EC 2.3.1.76). Catalysed by diacylglycerol O-acyltransferase 1: DGAT1; diacylglycerol O-acyltransferase 2-like protein 4: 123253312.
  Links Retinyl ester and 11-cis-Retinol. Retinyl ester + H2O <=> 11-cis-Retinol + Fatty acid (R08388, EC 3.1.1.64). Catalysed by retinoid isomerohydrolase / lutein isomerase: RPE65 (123244042).
  11-cis-Retinol <=> 11-cis-Retinyl palmitate. Palmitoyl-CoA + 11-cis-Retinol <=> CoA + 11-cis-Retinyl palmitate (R08381, EC 2.3.1.76). Catalysed by diacylglycerol O-acyltransferase 1: DGAT1.
  11-cis-Retinol <=> 11-cis-Retinyl palmitate. Palmitoylphosphatidylcholine + 11-cis-Retinol <=> 11-cis-Retinyl palmitate + 2-Acyl-sn-glycero-3-phosphocholine (R08389, EC 2.3.1.135). Catalysed by phosphatidylcholine-retinol O-acyltransferase: LRAT (123251508).
  Retinol <=> Retinal. Retinol + NADP+ <=> Retinal + NADPH + H+ (R08379, EC 1.1.1.300, 1.1.1.-). Catalysed by short-chain dehydrogenase/reductase 3: DHRS3 (123240318); dehydrogenase/reductase SDR family member 4: 123237979; retinol dehydrogenase 10: RDH10 (123238649); retinol dehydrogenase 11: RDH11 (123235787); retinol dehydrogenase 12: RDH12 (123235786); retinol dehydrogenase 13: RDH13 (123255069).
  Links Retinol and Retinyl ester. Phosphatidylcholine + Retinol <=> 2-Acyl-sn-glycero-3-phosphocholine + Retinyl ester (R08387, EC 2.3.1.135). Catalysed by phosphatidylcholine-retinol O-acyltransferase: LRAT.
  CoA <=> Acyl-carrier protein. CoA + Apo-[acyl-carrier protein] <=> Adenosine 3',5'-bisphosphate + Acyl-carrier protein (R01625, EC 2.7.8.-). Catalysed by 4'-phosphopantetheinyl transferase: AASDHPPT (123239014).
  Pantetheine 4'-phosphate <=> Dephospho-CoA. Dephospho-CoA + H2O <=> Pantetheine 4'-phosphate + AMP (R03036, EC 3.6.1.9). Catalysed by ectonucleotide pyrophosphatase/phosphodiesterase family member 1/3: ENPP3 (123245575), ENPP1 (123247912).
  Acetyl-CoA <=> Malonyl-CoA. Malonyl-CoA <=> Acetyl-CoA + CO2 (R00233, EC 4.1.1.9). Catalysed by malonyl-CoA decarboxylase: MLYCD (123237036).
  Malonyl-CoA <=> Very-long-chain 3-oxoacyl-CoA. Very-long-chain acyl-CoA + Malonyl-CoA <=> Very-long-chain 3-oxoacyl-CoA + CO2 + CoA (R10825, EC 2.3.1.199). Catalysed by elongation of very long chain fatty acids protein 6: 123238677, ELOVL6, 123255909; elongation of very long chain fatty acids protein 2: ELOVL2 (123240308); elongation of very long chain fatty acids protein 5: ELOVL5 (123247069); elongation of very long chain fatty acids protein 1: ELOVL1 (123244300); elongation of very long chain fatty acids protein 3: ELOVL3 (123236245); elongation of very long chain fatty acids protein 4: ELOVL4 (123246987); elongation of very long chain fatty acids protein 7: ELOVL7 (123231466).
  Acetoacetyl-CoA <=> Acetoacetate. Succinyl-CoA + Acetoacetate <=> Succinate + Acetoacetyl-CoA (R00410, EC 2.8.3.5). Catalysed by 3-oxoacid CoA-transferase: OXCT1 (123251977).
  Acetoacetyl-CoA <=> Acetoacetate. ATP + Acetoacetate + CoA <=> AMP + Diphosphate + Acetoacetyl-CoA (R01357, EC 6.2.1.16). Catalysed by acetoacetyl-CoA synthetase: AACS (123232321).
  Cholesterol <=> Cholesterol sulfate. Cholesterol + Sulfate <=> Cholesterol sulfate + H2O (R08941, EC 3.1.6.2). Catalysed by steryl-sulfatase: STS (123242558).
  Cholesterol <=> Cholesterol sulfate. Cholesterol + 3'-Phosphoadenylyl sulfate <=> Cholesterol sulfate + Adenosine 3',5'-bisphosphate (R08977, EC 2.8.2.2). Catalysed by alcohol sulfotransferase: SULT2B1 (123239818), 123240896.
  3alpha,7alpha-Dihydroxy-5beta-cholestane <=> 3alpha,7alpha,12alpha-Trihydroxy-5beta-cholestane. 3alpha,7alpha-Dihydroxy-5beta-cholestane + [Reduced NADPH---hemoprotein reductase] + Oxygen <=> 3alpha,7alpha,12alpha-Trihydroxy-5beta-cholestane + [Oxidized NADPH---hemoprotein reductase] + H2O (R07204, EC 1.14.14.139). Catalysed by sterol 12-alpha-hydroxylase: 123230807, 123254771.
  Chenodeoxycholoyl-CoA <=> Chenodeoxycholate. Chenodeoxycholoyl-CoA + AMP + Diphosphate <=> Chenodeoxycholate + CoA + ATP (R08743, EC 6.2.1.7). Catalysed by solute carrier family 27 (fatty acid transporter), member 5: SLC27A5.
  Episterol <=> 5,7,24(28)-Ergostatrienol. Episterol + 2 Ferrocytochrome b5 + Oxygen + 2 H+ <=> 5,7,24(28)-Ergostatrienol + 2 Ferricytochrome b5 + 2 H2O (R07505). Catalysed by Delta7-sterol 5-desaturase: SC5D.
  24-Methylenecholesterol <=> 24-epi-Campesterol. 24-Methylenecholesterol + NADPH + H+ <=> 24-epi-Campesterol + NADP+ (R11096, EC 1.3.1.-). Catalysed by Delta24-sterol reductase: DHCR24.
  beta-Alanine <=> beta-Alanyl-L-lysine. ATP + L-Lysine + beta-Alanine <=> ADP + Orthophosphate + beta-Alanyl-L-lysine (R00910, EC 6.3.2.11). Catalysed by carnosine synthase: CARNS1 (123252078).
  beta-Alanine <=> Carnosine. ATP + L-Histidine + beta-Alanine <=> ADP + Orthophosphate + Carnosine (R01164, EC 6.3.2.11). Catalysed by carnosine synthase: CARNS1.
  Carnosine <=> beta-Alanyl-N(pi)-methyl-L-histidine. S-Adenosyl-L-methionine + Carnosine <=> S-Adenosyl-L-homocysteine + beta-Alanyl-N(pi)-methyl-L-histidine (R02144, EC 2.1.1.22). Catalysed by carnosine N-methyltransferase: CARNMT1 (123233423).
  beta-Alanine <=> Carnosine. Carnosine + H2O <=> beta-Alanine + L-Histidine (R01166, EC 3.4.13.18, 3.4.13.20). Catalysed by beta-Ala-His dipeptidase: CNDP1 (123231803); cytosolic nonspecific dipeptidase: CNDP2 (123231802).
  beta-Alanine + N(pi)-Methyl-L-histidine <=> beta-Alanyl-N(pi)-methyl-L-histidine. ATP + N(pi)-Methyl-L-histidine + beta-Alanine <=> ADP + Orthophosphate + beta-Alanyl-N(pi)-methyl-L-histidine (R03286, EC 6.3.2.11). Catalysed by carnosine synthase: CARNS1.
  beta-Alanine + N(pi)-Methyl-L-histidine <=> beta-Alanyl-N(pi)-methyl-L-histidine. beta-Alanyl-N(pi)-methyl-L-histidine + H2O <=> beta-Alanine + N(pi)-Methyl-L-histidine (R03288, EC 3.4.13.20). Catalysed by beta-Ala-His dipeptidase: CNDP1.
  3-Oxopropanoate <=> beta-Alanine. beta-Alanine + 2-Oxoglutarate <=> 3-Oxopropanoate + L-Glutamate (R00908, EC 2.6.1.19). Catalysed by 4-aminobutyrate aminotransferase / (S)-3-amino-2-methylpropionate transaminase: ABAT.
  Propanoyl-CoA <=> (S)-Methylmalonyl-CoA. (S)-Methylmalonyl-CoA <=> Propanoyl-CoA + CO2 (R00923, EC 4.1.1.-). Catalysed by ethylmalonyl-CoA/methylmalonyl-CoA decarboxylase: ECHDC1 (123247882).
  Methylmalonate <=> (R)-Methylmalonyl-CoA. Methylmalonate + CoA + ATP <=> (R)-Methylmalonyl-CoA + AMP + Diphosphate (R03383, EC 6.2.1.-). Catalysed by malonyl-CoA/methylmalonyl-CoA synthetase: ACSF3 (123236764).
  Propanoyl-CoA <=> 2-Methylacetoacetyl-CoA. Propanoyl-CoA + Acetyl-CoA <=> CoA + 2-Methylacetoacetyl-CoA (R00927, EC 2.3.1.16). Catalysed by acetyl-CoA acyltransferase 2: ACAA2; acetyl-CoA acyltransferase: HADHB; acetyl-CoA acyltransferase 1: ACAA1.
  Propanoyl-CoA <=> Enzyme N6-(S-propyldihydrolipoyl)lysine. Propanoyl-CoA + Enzyme N6-(dihydrolipoyl)lysine <=> CoA + Enzyme N6-(S-propyldihydrolipoyl)lysine (R10998, EC 2.3.1.168). Catalysed by 2-oxoisovalerate dehydrogenase E2 component (dihydrolipoyl transacylase): DBT.
  2,5-Dichloro-4-oxohex-2-enedioate <=> 2,5-Dichloro-carboxymethylenebut-2-en-4-olide. 2,5-Dichloro-carboxymethylenebut-2-en-4-olide + H2O <=> 2,5-Dichloro-4-oxohex-2-enedioate (R06835, EC 3.1.1.45). Catalysed by carboxymethylenebutenolidase: CMBL (123231594).
  L-Glutamate <=> L-Glutamine. L-Glutamine + H2O <=> L-Glutamate + Ammonia (R00256, EC 3.5.1.2, 6.3.5.5). Catalysed by glutaminase: GLS (123242152), GLS2 (123250613); carbamoyl-phosphate synthase / aspartate carbamoyltransferase / dihydroorotase: CAD.
  2-Oxoglutaramate <=> 2-Oxoglutarate. 2-Oxoglutaramate + H2O <=> 2-Oxoglutarate + Ammonia (R00269, EC 3.5.1.3). Catalysed by omega-amidase: NIT2 (123242401).
  L-Glutamate <=> (S)-1-Pyrroline-5-carboxylate. (S)-1-Pyrroline-5-carboxylate + NAD+ + 2 H2O <=> L-Glutamate + NADH + H+ (R00707, EC 1.2.1.88). Catalysed by 1-pyrroline-5-carboxylate dehydrogenase: ALDH4A1.
  2-Oxoglutarate <=> L-Glutamate. L-Glutamate + NAD+ + H2O <=> 2-Oxoglutarate + Ammonia + NADH + H+ (R00243, EC 1.4.1.3). Catalysed by glutamate dehydrogenase (NAD(P)+): GLUD1, 123255579.
  Glycine + 2-Oxoglutarate <=> Glyoxylate + L-Glutamate. Glycine + H2O + Oxygen <=> Glyoxylate + Ammonia + Hydrogen peroxide (R00366, EC 1.4.3.3). Catalysed by D-amino-acid oxidase: DAO (123245230).
  Glyoxylate <=> Glycolate. Glycolate + NADP+ <=> Glyoxylate + NADPH + H+ (R00465, EC 1.1.1.79). Catalysed by glyoxylate/hydroxypyruvate reductase: GRHPR.
  Glyoxylate <=> (4R)-4-Hydroxy-2-oxoglutarate. (4R)-4-Hydroxy-2-oxoglutarate <=> Pyruvate + Glyoxylate (R00471, EC 4.1.3.16). Catalysed by 4-hydroxy-2-oxoglutarate aldolase: HOGA1 (123238246).
  (4R)-4-Hydroxy-2-oxoglutarate <=> L-erythro-4-Hydroxyglutamate. L-erythro-4-Hydroxyglutamate + 2-Oxoglutarate <=> (4R)-4-Hydroxy-2-oxoglutarate + L-Glutamate (R05052, EC 2.6.1.1). Catalysed by aspartate aminotransferase, cytoplasmic: GOT1L1, GOT1; aspartate aminotransferase, mitochondrial: GOT2.
  L-erythro-4-Hydroxyglutamate <=> L-1-Pyrroline-3-hydroxy-5-carboxylate. L-1-Pyrroline-3-hydroxy-5-carboxylate + NAD+ + 2 H2O <=> L-erythro-4-Hydroxyglutamate + NADH + H+ (R04444, EC 1.2.1.88). Catalysed by 1-pyrroline-5-carboxylate dehydrogenase: ALDH4A1.
  L-erythro-4-Hydroxyglutamate <=> L-1-Pyrroline-3-hydroxy-5-carboxylate. L-1-Pyrroline-3-hydroxy-5-carboxylate + NADP+ + 2 H2O <=> L-erythro-4-Hydroxyglutamate + NADPH + H+ (R04445, EC 1.2.1.88). Catalysed by 1-pyrroline-5-carboxylate dehydrogenase: ALDH4A1.
  L-erythro-4-Hydroxyglutamate <=> L-4-Hydroxyglutamate semialdehyde. L-erythro-4-Hydroxyglutamate + NADH + H+ <=> L-4-Hydroxyglutamate semialdehyde + NAD+ + H2O (R05051, EC 1.2.1.88). Catalysed by 1-pyrroline-5-carboxylate dehydrogenase: ALDH4A1.
  L-Serine + Glyoxylate <=> Glycine + Hydroxypyruvate. L-Serine + Pyruvate <=> Hydroxypyruvate + L-Alanine (R00585, EC 2.6.1.51). Catalysed by alanine-glyoxylate transaminase / serine-glyoxylate transaminase / serine-pyruvate transaminase: AGXT.
  Pyridoxine <=> Pyridoxine phosphate. ATP + Pyridoxine <=> ADP + Pyridoxine phosphate (R01909, EC 2.7.1.35). Catalysed by pyridoxine kinase: PDXK (123242469).
  Pyridoxine <=> Pyridoxine phosphate. Pyridoxine + Orthophosphate <=> Pyridoxine phosphate + H2O (R01911, EC 3.1.3.74). Catalysed by pyridoxal phosphatase: PDXP (123248994); pyridoxal phosphate phosphatase PHOSPHO2: PHOSPHO2 (123239264).
  Hydroxypyruvate <=> 2-Hydroxy-3-oxopropanoate (R01394, EC 5.3.1.22). Catalysed by hydroxypyruvate isomerase: HYI (123236233).
  Glycine <=> L-2-Amino-3-oxobutanoic acid. Acetyl-CoA + Glycine <=> CoA + L-2-Amino-3-oxobutanoic acid (R00371, EC 2.3.1.29). Catalysed by glycine C-acetyltransferase: GCAT (123249147).
  L-Threonine <=> L-2-Amino-3-oxobutanoic acid. L-Threonine + NAD+ <=> L-2-Amino-3-oxobutanoic acid + NADH + H+ (R01465, EC 1.1.1.103). Catalysed by threonine 3-dehydrogenase: 123234823, 123236356.
  L-Aspartate <=> N-Acetyl-L-aspartate. Acetyl-CoA + L-Aspartate <=> CoA + N-Acetyl-L-aspartate (R00487, EC 2.3.1.17). Catalysed by aspartate N-acetyltransferase: ASPNAT (123252478).
  L-Aspartate <=> N-Acetyl-L-aspartate. N-Acetyl-L-aspartate + H2O <=> Acetate + L-Aspartate (R00488, EC 3.5.1.15). Catalysed by aspartoacylase: ASPA (123240218).
  D-Aspartate <=> Oxaloacetate. D-Aspartate + H2O + Oxygen <=> Oxaloacetate + Ammonia + Hydrogen peroxide (R00359, EC 1.4.3.1). Catalysed by D-aspartate oxidase: DDO (123245451).
  Acetate <=> Acetyl-CoA. Acetyl-CoA + H2O <=> CoA + Acetate (R00227, EC 3.1.2.1). Catalysed by acetyl-CoA hydrolase: ACOT12 (123236514).
  Acetate <=> Acetyl adenylate. ATP + Acetate <=> Diphosphate + Acetyl adenylate (R00316, EC 6.2.1.1). Catalysed by acetyl-CoA synthetase: ACSS1, ACSS2.
  Acetyl adenylate <=> Acetyl-CoA. Acetyl adenylate + CoA <=> AMP + Acetyl-CoA (R00236, EC 6.2.1.1). Catalysed by acetyl-CoA synthetase: ACSS1, ACSS2.
  Acetaldehyde <=> Acetate. Acetaldehyde + NAD+ + H2O <=> Acetate + NADH + H+ (R00710, EC 1.2.1.3). Catalysed by aldehyde dehydrogenase (NAD+): ALDH1B1, ALDH16A1, ALDH3A2, ALDH2; aldehyde dehydrogenase family 9 member A1: ALDH9A1; aldehyde dehydrogenase family 7 member A1: ALDH7A1.
  Acetaldehyde <=> Acetate. Acetaldehyde + NADP+ + H2O <=> Acetate + NADPH + H+ (R00711, EC 1.2.1.5). Catalysed by aldehyde dehydrogenase (NAD(P)+): 123246819, ALDH3B1, 123252816.
  Pyruvate <=> (R)-Lactate. (R)-Lactate + 2 Ferricytochrome c <=> Pyruvate + 2 Ferrocytochrome c + 2 H+ (R00197, EC 1.1.2.4). Catalysed by D-lactate dehydrogenase (cytochrome): LDHD (123236728).
  Acetyl phosphate <=> Acetate. Acetyl phosphate + H2O <=> Acetate + Orthophosphate (R00317, EC 3.6.1.7). Catalysed by acylphosphatase: ACYP1 (123235860), ACYP2 (123236859), 123249620.
  Pyruvate <=> Acetyl-CoA. Pyruvate + CoA + NAD+ <=> Acetyl-CoA + CO2 + NADH + H+ (R00209, EC 1.2.1.104). Catalysed by pyruvate dehydrogenase E1 component subunit alpha: PDHA1 (123242405); pyruvate dehydrogenase E1 component subunit beta: PDHB (123233959); dihydrolipoyl dehydrogenase: DLD; pyruvate dehydrogenase E2 component (dihydrolipoyllysine-residue acetyltransferase): DLAT (123241893).
  Pyruvate <=> (S)-Lactate. (S)-Lactate + NAD+ <=> Pyruvate + NADH + H+ (R00703, EC 1.1.1.27). Catalysed by L-lactate dehydrogenase: LDHB (123249689), LDHA (123250957), 123251306, 123252056, 123252057.
  Pyruvate <=> L-Cysteine. L-Cysteine + H2O <=> Hydrogen sulfide + Pyruvate + Ammonia (R00782, EC 4.4.1.1, 4.4.1.13). Catalysed by kynurenine---oxoglutarate transaminase / cysteine-S-conjugate beta-lyase / glutamine---phenylpyruvate transaminase: KYAT1, KYAT3; cystathionine gamma-lyase: CTH.
  L-Cystine <=> Thiocysteine. L-Cystine + H2O <=> Pyruvate + Ammonia + Thiocysteine (R02408, EC 4.4.1.1, 4.4.1.13). Catalysed by kynurenine---oxoglutarate transaminase / cysteine-S-conjugate beta-lyase / glutamine---phenylpyruvate transaminase: KYAT1, KYAT3; cystathionine gamma-lyase: CTH.
  L-Cysteate <=> 3-Sulfopyruvate. L-Cysteate + 2-Oxoglutarate <=> 3-Sulfopyruvate + L-Glutamate (R02433, EC 2.6.1.1). Catalysed by aspartate aminotransferase, cytoplasmic: GOT1L1, GOT1; aspartate aminotransferase, mitochondrial: GOT2.
  Pyruvate <=> Mercaptopyruvate. Mercaptopyruvate + Thioredoxin <=> Hydrogen sulfide + Pyruvate + Thioredoxin disulfide (R03105, EC 2.8.1.2). Catalysed by thiosulfate/3-mercaptopyruvate sulfurtransferase: MPST (123249106), 123250085.
  Mercaptopyruvate <=> L-Cysteine. L-Cysteine + 2-Oxoglutarate <=> Mercaptopyruvate + L-Glutamate (R00895, EC 2.6.1.3). Catalysed by cysteine transaminase: CISD1 (123233048).
  3-Sulfinylpyruvate <=> 3-Sulfino-L-alanine. 3-Sulfino-L-alanine + 2-Oxoglutarate <=> 3-Sulfinylpyruvate + L-Glutamate (R02619, EC 2.6.1.1). Catalysed by aspartate aminotransferase, cytoplasmic: GOT1L1, GOT1; aspartate aminotransferase, mitochondrial: GOT2.
  3-Sulfino-L-alanine <=> L-Cysteine. L-Cysteine + Oxygen <=> 3-Sulfino-L-alanine (R00893, EC 1.13.11.20). Catalysed by cysteine dioxygenase: CDO1 (123235655).
  L-Cysteine + [Enzyme]-cysteine <=> [Enzyme]-S-sulfanylcysteine. [Enzyme]-cysteine + L-Cysteine <=> [Enzyme]-S-sulfanylcysteine + L-Alanine (R07460, EC 2.8.1.7). Catalysed by cysteine desulfurase: NFS1 (123235454).
  3-Sulfino-L-alanine <=> Hypotaurine. 3-Sulfino-L-alanine <=> Hypotaurine + CO2 (R02466, EC 4.1.1.15, 4.1.1.29). Catalysed by glutamate decarboxylase: GAD1, GAD2, 123252966; sulfinoalanine decarboxylase / aspartate 1-decarboxylase: CSAD, GADL1.
  Taurine <=> L-Cysteate. L-Cysteate <=> Taurine + CO2 (R01682, EC 4.1.1.15, 4.1.1.29). Catalysed by glutamate decarboxylase: GAD1, GAD2, 123252966; sulfinoalanine decarboxylase / aspartate 1-decarboxylase: CSAD, GADL1.
  Hypotaurine <=> Taurine. Hypotaurine + NADPH + H+ + Oxygen <=> Taurine + NADP+ + H2O (R12959, EC 1.8.1.-). Catalysed by dimethylaniline monooxygenase (N-oxide forming) / hypotaurine monooxygenase: 123244079, FMO5 (123244209), FMO1 (123244544), 123244953, 123245252, 123245521, 123245894, 123245895, 123247594, 123247761, 123248005.
  Mercaptopyruvate <=> L-Cysteine. L-Cysteine + 2-Oxoglutarate <=> Mercaptopyruvate + Glutamate (R00896, EC 2.6.1.1). Catalysed by aspartate aminotransferase, cytoplasmic: GOT1L1, GOT1; aspartate aminotransferase, mitochondrial: GOT2.
  Phosphoenolpyruvate <=> Pyruvate. Nucleoside triphosphate + Pyruvate <=> NDP + Phosphoenolpyruvate (R02320, EC 2.7.1.40). Catalysed by pyruvate kinase: 123233477, PKM, 123246406; pyruvate kinase isozymes R/L: PKLR.
  Oxaloacetate <=> L-Aspartate. L-Aspartate + H2O + Oxygen <=> Oxaloacetate + Ammonia + Hydrogen peroxide (R00357, EC 1.4.3.2). Catalysed by L-amino-acid oxidase: 123238857, 123247310.
  2-Oxoglutarate <=> Succinyl-CoA. 2-Oxoglutarate + CoA + NAD+ <=> Succinyl-CoA + CO2 + NADH + H+ (R08549, EC 1.2.1.105). Catalysed by 2-oxoglutarate dehydrogenase E1 component: OGDHL, OGDH; dihydrolipoyl dehydrogenase: DLD; 2-oxoglutarate dehydrogenase E2 component (dihydrolipoamide succinyltransferase): DLST.
  D-Glutamate <=> D-Glutamine. D-Glutamine + H2O <=> D-Glutamate + Ammonia (R01579, EC 3.5.1.2). Catalysed by glutaminase: GLS, GLS2.
  D-Glutamate <=> 5-Oxo-D-proline. D-Glutamate <=> 5-Oxo-D-proline + H2O (R01583, EC 4.2.1.48). Catalysed by D-glutamate cyclase: DGLUCY (123234039).
  trans,trans-Farnesyl diphosphate <=> Squalene. 2 trans,trans-Farnesyl diphosphate + NADPH + H+ <=> Squalene + 2 Diphosphate + NADP+ (R06223, EC 2.5.1.21). Catalysed by farnesyl-diphosphate farnesyltransferase: FDFT1.
  Lanosterol <=> 4,4-Dimethyl-5alpha-cholesta-8,14,24-trien-3beta-ol. Lanosterol + 6 Reduced ferredoxin + 6 H+ + 3 Oxygen <=> 4,4-Dimethyl-5alpha-cholesta-8,14,24-trien-3beta-ol + Formate + 6 Oxidized ferredoxin + 4 H2O (R12323, EC 1.14.15.36). Catalysed by sterol 14alpha-demethylase: 123248674.
  Zymosterol <=> 5alpha-Cholesta-7,24-dien-3beta-ol (R04804, EC 5.3.3.5). Catalysed by cholestenol Delta-isomerase: EBP.
  Desmosterol <=> Cholesterol. Cholesterol + NADP+ <=> Desmosterol + H+ + NADPH (R01457, EC 1.3.1.72). Catalysed by Delta24-sterol reductase: DHCR24.
  7-Dehydrodesmosterol <=> 7-Dehydrocholesterol. 7-Dehydrodesmosterol + NADPH + H+ <=> 7-Dehydrocholesterol + NADP+ (R07507, EC 1.3.1.72). Catalysed by Delta24-sterol reductase: DHCR24.
  Lathosterol <=> 5alpha-Cholesta-7,24-dien-3beta-ol. Lathosterol + NADP+ <=> 5alpha-Cholesta-7,24-dien-3beta-ol + NADPH + H+ (R05703, EC 1.3.1.72). Catalysed by Delta24-sterol reductase: DHCR24.
  2-Methylpropanoyl-CoA <=> 2-Methylprop-2-enoyl-CoA. 2-Methylpropanoyl-CoA + Acceptor <=> 2-Methylprop-2-enoyl-CoA + Reduced acceptor (R02661, EC 1.3.8.1, 1.3.8.5, 1.3.8.7, 1.3.99.-). Catalysed by butyryl-CoA dehydrogenase: ACADS; acyl-CoA dehydrogenase: ACADM; short-chain 2-methylacyl-CoA dehydrogenase: ACADSB; isobutyryl-CoA dehydrogenase: ACAD8 (123240620).
  2-Methylprop-2-enoyl-CoA <=> (S)-3-Hydroxyisobutyryl-CoA. 2-Methylprop-2-enoyl-CoA + H2O <=> (S)-3-Hydroxyisobutyryl-CoA (R04224, EC 4.2.1.17). Catalysed by enoyl-CoA hydratase: 123231371, ECHS1; enoyl-CoA hydratase / 3-hydroxyacyl-CoA dehydrogenase / 3,2-trans-enoyl-CoA isomerase: EHHADH; enoyl-CoA hydratase / long-chain 3-hydroxyacyl-CoA dehydrogenase: HADHA.
  (S)-3-Hydroxyisobutyryl-CoA <=> (S)-3-Hydroxyisobutyrate. (S)-3-Hydroxyisobutyryl-CoA + H2O <=> CoA + (S)-3-Hydroxyisobutyrate (R05064, EC 3.1.2.4). Catalysed by 3-hydroxyisobutyryl-CoA hydrolase: HIBCH.
  (S)-3-Hydroxyisobutyrate <=> (S)-Methylmalonate semialdehyde. (S)-3-Hydroxyisobutyrate + NAD+ <=> (S)-Methylmalonate semialdehyde + NADH + H+ (R05066, EC 1.1.1.31). Catalysed by 3-hydroxyisobutyrate dehydrogenase: HIBADH (123249732).
  (S)-Methylmalonate semialdehyde <=> Propanoyl-CoA. (S)-Methylmalonate semialdehyde + CoA + NAD+ <=> Propanoyl-CoA + CO2 + NADH + H+ (R00935, EC 1.2.1.27). Catalysed by malonate-semialdehyde dehydrogenase (acetylating) / methylmalonate-semialdehyde dehydrogenase: ALDH6A1.
  (S)-Methylmalonate semialdehyde <=> Methylmalonate. (S)-Methylmalonate semialdehyde + NAD+ + H2O <=> Methylmalonate + NADH + H+ (R03869, EC 1.2.1.3). Catalysed by aldehyde dehydrogenase (NAD+): ALDH1B1, ALDH16A1, ALDH3A2, ALDH2; aldehyde dehydrogenase family 9 member A1: ALDH9A1; aldehyde dehydrogenase family 7 member A1: ALDH7A1.
  (S)-Methylmalonate semialdehyde <=> Methylmalonate. Methylmalonate + Hydrogen peroxide <=> (S)-Methylmalonate semialdehyde + Oxygen + H2O (R03871, EC 1.2.3.1). Catalysed by aldehyde oxidase: 123241402, 123241403, 123241891, 123242136.
  (S)-Methylmalonate semialdehyde <=> L-3-Aminoisobutanoate. L-3-Aminoisobutanoate + 2-Oxoglutarate <=> (S)-Methylmalonate semialdehyde + L-Glutamate (R04188, EC 2.6.1.22). Catalysed by 4-aminobutyrate aminotransferase / (S)-3-amino-2-methylpropionate transaminase: ABAT.
  2-Methylpropanoyl-CoA <=> [Dihydrolipoyllysine-residue (2-methylpropanoyl)transferase] S-(2-methylpropanoyl)dihydrolipoyllysine. 2-Methylpropanoyl-CoA + Enzyme N6-(dihydrolipoyl)lysine <=> CoA + [Dihydrolipoyllysine-residue (2-methylpropanoyl)transferase] S-(2-methylpropanoyl)dihydrolipoyllysine (R02662, EC 2.3.1.168). Catalysed by 2-oxoisovalerate dehydrogenase E2 component (dihydrolipoyl transacylase): DBT.
  (9Z,12Z,15Z)-Octadecatrienoic acid <=> Phosphatidylcholine. Phosphatidylcholine + H2O <=> 1-Acyl-sn-glycero-3-phosphocholine + (9Z,12Z,15Z)-Octadecatrienoic acid (R07859, EC 3.1.1.4). Catalysed by secretory phospholipase A2: PLA2G1B (123232405), PLA2G12B (123236426), 123240920, 123240996, 123243119, 123243120, 123243121, 123243122, PLA2G2F (123243123), PLA2G2C (123243124), PROCA1 (123246796), PLA2G12A (123251059), PLA2G10 (123256332), PLA2G3 (123256938); phospholipase B1, membrane-associated: PLB1 (123233513); cytosolic phospholipase A2: PLA2G4D (123234074), PLA2G4E (123234075), 123240716, 123242898, PLA2G4A (123244960); calcium-independent phospholipase A2: PLA2G6 (123248769); HRAS-like suppressor 3: 123251283, 123251459.
  Phosphatidylcholine <=> Phosphatidate. Phosphatidylcholine + H2O <=> Phosphatidate + Choline (R01310, EC 3.1.4.4). Catalysed by phospholipase D1/2: PLD1 (123242061), PLD2 (123244642); phospholipase D3/4: PLD4 (123235697), 123256148, 123256599, 123256608.
  Phosphatidylcholine <=> Phosphatidylserine. Phosphatidylcholine + L-Serine <=> Phosphatidylserine + Choline (R07377). Catalysed by phosphatidylserine synthase 1: PTDSS1 (123231900).
